Biotin metabolism in an organism or community that the file does not name
Subsystem of M_xanthus_model_V5_3 (BondonMickael/M_xanthus-E_coli-Predation), a genome-scale metabolic model of an organism or community that the file does not name. It holds 6 reactions and 4 genes.
The model file names no subsystems; reactions are grouped by the subsystem or pathway that their identifiers have in BiGG, VMH, KEGG or MetaCyc, so a group may be only a fragment of its pathway.

reaction | equation | compartment | EC | gene rule | PMID
rxn00792_c: Biotin:CoA ligase (AMP-forming) | ATP + BIOT + H+ -> Biotinyl-5-AMP + PPi | cytosol | 6.2.1.11, 6.3.4.11, 6.3.4.9, 6.3.4.10, 6.3.4.15 | MXAN_4152 | -
rxn06864_c: Biotinyl-5'-AMP:apo-[carboxylase] ligase (AMP-forming) | Apo-[carboxylase] + Biotinyl-5-AMP <-> AMP + Holo-[carboxylase] + H+ | cytosol | 6.3.4.11, 6.3.4.15, 6.3.4.9, 6.3.4.10 | MXAN_4152 | -
rxn02297_c: 6-Carboxyhexanoyl-CoA:L-alanine C-carboxyhexanoyltransferase (decarboxylating) [c] | L-Alanine + H+ + Pimeloyl-CoA -> 8-Amino-7-oxononanoate + CO2 + CoA | cytosol | 2.3.1.47 | MXAN_1258 | -
rxn02312_c: S-Adenosyl-L-methionine:8-amino-7-oxononanoate aminotransferase | 8-Amino-7-oxononanoate + S-Adenosyl-L-methionine <-> S-Adenosyl-4-methylthio-2-oxobutanoate + 7-8-Diaminononanoate | cytosol | 2.6.1.62 | MXAN_0318 | -
rxn02277_c: 7,8-Diaminononanoate:carbon-dioxide cyclo-ligase | ATP + CO2 + 7-8-Diaminononanoate -> ADP + Dethiobiotin + 3 H+ + Phosphate | cytosol | 6.3.3.3 | MXAN_1259 | -
rxn21864_c: RXN-11484 | Pimelyl-[acyl-carrier protein] + L-Alanine -> 8-Amino-7-oxononanoate + ACP + CO2 | cytosol | 2.3.1.47 | MXAN_1258 | -

Genes: MXAN_4152, MXAN_0318, MXAN_1259, MXAN_1258